AGORA2 Enterococcus faecium LCT EF20: Biotin metabolism
Organism: Enterococcus faecium LCT EF20
3 reactions and 5 genes.

reaction | equation | compartment | EC | gene rule | PMID
BAAH: Biotin-amide amidohydrolase | Biotin amide + H2O ⇌ Biotin + Ammonium | cytosol | - | D448_RS0102910 | -
BTNCLi: biotin-carboxyl-carrier-protein:carbon-dioxide ligase (ADP-forming) | Holocarboxylase (biotin covalent bound to Lys residue of apoC) + ATP + Bicarbonate → ADP + Carboxybiotin-carboxyl-carrier protein + H+ + phosphate | cytosol | - | (D448_RS0104500 and unknown gene and D448_RS0109990 and D448_RS0104490) or WP_016852982.1 | -
BTND1: Biotinidase (Biotin) | Biocytin + H2O → Biotin + L-lysine | cytosol | 3.5.1.12 | D448_RS0102910 | -